Steroid biosynthesis in Jonesia denitrificans (strain ATCC 14870 / DSM 20603 / CIP 55134)
Subsystem of Path2Models BMID000000140804, a genome-scale metabolic model of Jonesia denitrificans (strain ATCC 14870 / DSM 20603 / CIP 55134). It holds 2 reactions and 1 gene.
The model assigns no subsystems; reactions are grouped by the KEGG pathway of their KEGG reaction, so a group may be only a fragment of its pathway. Arrows are two-way because the pipeline did not curate directions.

1. farnesyl-diphosphate:farnesyl-diphosphate farnesyltransferase, EC 2.5.1.-, 2.5.1.103, 2.5.1.21, 2.5.1.96
   2 Farnesyl diphosphate ⇌ diphosphate(3-) + presqualene diphosphate  (intracellular)
   Genes: MetaCyc_GH77_349_MONOMER

2. presqualene-diphosphate diphosphate-lyase (reducing, squalene-forming), EC 1.3.1.-, 1.3.1.96, 2.5.1.21
   H(+) + presqualene diphosphate + NADPH ⇌ diphosphate(3-) + squalene + NADP(+)  (intracellular)
   Genes: MetaCyc_GH77_349_MONOMER